A KEGG organism pathway
Organism: Shigella boydii CDC 3083-94 (serotype 18) (Prokaryotes > Bacteria > Enterobacteria > Shigella) (part 4 of 9)
Projected from a reference pathway through KEGG orthologs, so not all of it need apply to this organism.

[Reaction sequence 35]
2) D-glycero-beta-D-manno-Heptose 7-phosphate <=> D-glycero-beta-D-manno-Heptose 1,7-bisphosphate. ATP + D-glycero-beta-D-manno-Heptose 7-phosphate <=> ADP + D-glycero-beta-D-manno-Heptose 1,7-bisphosphate (R05646, EC 2.7.1.167). Catalysed by D-beta-D-heptose 7-phosphate kinase / D-beta-D-heptose 1-phosphate adenosyltransferase: hldE (SbBS512_E3483).
3) D-glycero-beta-D-manno-Heptose 1,7-bisphosphate <=> D-glycero-beta-D-manno-Heptose 1-phosphate. D-glycero-beta-D-manno-Heptose 1,7-bisphosphate + H2O <=> D-glycero-beta-D-manno-Heptose 1-phosphate + Orthophosphate (R05647, EC 3.1.3.82). Catalysed by D-glycero-D-manno-heptose 1,7-bisphosphate phosphatase: SbBS512_E0194.
4) D-glycero-beta-D-manno-Heptose 1-phosphate <=> ADP-D-glycero-beta-D-manno-heptose. ATP + D-glycero-beta-D-manno-Heptose 1-phosphate <=> Diphosphate + ADP-D-glycero-beta-D-manno-heptose (R05644, EC 2.7.7.70). Catalysed by D-beta-D-heptose 7-phosphate kinase / D-beta-D-heptose 1-phosphate adenosyltransferase: hldE.
5) ADP-D-glycero-beta-D-manno-heptose <=> ADP-L-glycero-beta-D-manno-heptose (R05176, EC 5.1.3.20). Catalysed by ADP-L-glycero-D-manno-heptose 6-epimerase: rfaD (SbBS512_E4046).

[Reaction sequence 36]
1) L-Valine <=> 3-Methyl-2-oxobutanoic acid. Reaction R01214 (ilvE), as in step 5 of reaction sequence 7.
2) 3-Methyl-2-oxobutanoic acid <=> 2-Dehydropantoate. 5,10-Methylenetetrahydrofolate + 3-Methyl-2-oxobutanoic acid + H2O <=> Tetrahydrofolate + 2-Dehydropantoate (R01226, EC 2.1.2.11). Catalysed by 3-methyl-2-oxobutanoate hydroxymethyltransferase: panB (SbBS512_E0127).
3) 2-Dehydropantoate <=> (R)-Pantoate. (R)-Pantoate + NADP+ <=> 2-Dehydropantoate + NADPH + H+ (R02472, EC 1.1.1.169). Catalysed by 2-dehydropantoate 2-reductase: panE (SbBS512_E0347).
4) New starting compound: L-Aspartate <=> beta-Alanine. L-Aspartate <=> beta-Alanine + CO2 (R00489, EC 4.1.1.11, 4.1.1.15). Catalysed by aspartate 1-decarboxylase: panD (SbBS512_E0124); glutamate decarboxylase: gadB (SbBS512_E1756).
5) (R)-Pantoate + beta-Alanine <=> Pantothenate. ATP + (R)-Pantoate + beta-Alanine <=> AMP + Diphosphate + Pantothenate (R02473, EC 6.3.2.1). Catalysed by pantoate--beta-alanine ligase: panC (SbBS512_E0126).

[Reaction sequence 37]
1) Pantothenate <=> D-4'-Phosphopantothenate. ATP + Pantothenate <=> ADP + D-4'-Phosphopantothenate (R03018, EC 2.7.1.33). Catalysed by type I pantothenate kinase: coaA (SbBS512_E4462).
2) D-4'-Phosphopantothenate <=> (R)-4'-Phosphopantothenoyl-L-cysteine. CTP + D-4'-Phosphopantothenate + L-Cysteine <=> CMP + Diphosphate + (R)-4'-Phosphopantothenoyl-L-cysteine (R04231, EC 6.3.2.5). Catalysed by phosphopantothenoylcysteine decarboxylase / phosphopantothenate---cysteine ligase: coaBC (SbBS512_E4064).
3) (R)-4'-Phosphopantothenoyl-L-cysteine <=> Pantetheine 4'-phosphate. (R)-4'-Phosphopantothenoyl-L-cysteine <=> Pantetheine 4'-phosphate + CO2 (R03269, EC 4.1.1.36). Catalysed by phosphopantothenoylcysteine decarboxylase / phosphopantothenate---cysteine ligase: coaBC.
4) Pantetheine 4'-phosphate <=> Dephospho-CoA. ATP + Pantetheine 4'-phosphate <=> Diphosphate + Dephospho-CoA (R03035, EC 2.7.7.3). Catalysed by pantetheine-phosphate adenylyltransferase: coaD (SbBS512_E4059).
5) Dephospho-CoA <=> CoA. ATP + Dephospho-CoA <=> ADP + CoA (R00130, EC 2.7.1.24). Catalysed by dephospho-CoA kinase: coaE (SbBS512_E0096).

[Reaction sequence 38]
1) Pimeloyl-[acyl-carrier protein] <=> 8-Amino-7-oxononanoate. Pimeloyl-[acyl-carrier protein] + L-Alanine <=> 8-Amino-7-oxononanoate + Acyl-carrier protein + CO2 (R10124, EC 2.3.1.47). Catalysed by 8-amino-7-oxononanoate synthase: bioF (SbBS512_E2576).
2) New starting compound: Pimeloyl-CoA <=> 8-Amino-7-oxononanoate. Pimeloyl-CoA + L-Alanine <=> 8-Amino-7-oxononanoate + CoA + CO2 (R03210, EC 2.3.1.47). Catalysed by 8-amino-7-oxononanoate synthase: bioF.
3) 8-Amino-7-oxononanoate <=> 7,8-Diaminononanoate. S-Adenosyl-L-methionine + 8-Amino-7-oxononanoate <=> S-Adenosyl-4-methylthio-2-oxobutanoate + 7,8-Diaminononanoate (R03231, EC 2.6.1.62). Catalysed by adenosylmethionine---8-amino-7-oxononanoate aminotransferase: bioA (SbBS512_E2578).
4) 7,8-Diaminononanoate <=> Dethiobiotin. ATP + 7,8-Diaminononanoate + CO2 <=> ADP + Orthophosphate + Dethiobiotin (R03182, EC 6.3.3.3). Catalysed by dethiobiotin synthetase: bioD2 (SbBS512_E1778), bioD1 (SbBS512_E2574).
5) Dethiobiotin <=> Biotin. Dethiobiotin + Sulfur donor + 2 S-Adenosyl-L-methionine + 2 e- + 2 H+ <=> Biotin + 2 L-Methionine + 2 5'-Deoxyadenosine (R01078, EC 2.8.1.6). Catalysed by biotin synthase: bioB (SbBS512_E2577).

[Reaction sequence 39]
1) 3,4-Dihydroxyphenylacetate <=> 2-Hydroxy-5-carboxymethylmuconate semialdehyde. 3,4-Dihydroxyphenylacetate + Oxygen <=> 2-Hydroxy-5-carboxymethylmuconate semialdehyde (R03303, EC 1.13.11.15). Catalysed by 3,4-dihydroxyphenylacetate 2,3-dioxygenase: hpaD (SbBS512_E4888).
2) 2-Hydroxy-5-carboxymethylmuconate semialdehyde <=> 5-Carboxymethyl-2-hydroxymuconate. 2-Hydroxy-5-carboxymethylmuconate semialdehyde + NAD+ + H2O <=> 5-Carboxymethyl-2-hydroxymuconate + NADH + H+ (R04418, EC 1.2.1.60). Catalysed by 5-carboxymethyl-2-hydroxymuconic-semialdehyde dehydrogenase: hpaE (SbBS512_E4889).
3) 5-Carboxymethyl-2-hydroxymuconate <=> 5-Carboxy-2-oxohept-3-enedioate (R04379, EC 5.3.3.10). Catalysed by 5-carboxymethyl-2-hydroxymuconate isomerase: hpcD (SbBS512_E4887).
4) 5-Carboxy-2-oxohept-3-enedioate <=> 2-Hydroxyhepta-2,4-dienedioate. 5-Carboxy-2-oxohept-3-enedioate <=> 2-Hydroxyhepta-2,4-dienedioate + CO2 (R04380, EC 4.1.1.68). Catalysed by 5-oxopent-3-ene-1,2,5-tricarboxylate decarboxylase / 2-hydroxyhepta-2,4-diene-1,7-dioate isomerase: hpaG (SbBS512_E4890).
5) 2-Hydroxyhepta-2,4-dienedioate <=> 2-Oxohept-3-enedioate. 2-Oxohept-3-enedioate <=> 2-Hydroxyhepta-2,4-dienedioate (R04134, EC 5.3.3.-). Catalysed by 5-oxopent-3-ene-1,2,5-tricarboxylate decarboxylase / 2-hydroxyhepta-2,4-diene-1,7-dioate isomerase: hpaG.

[Reaction sequence 40]
1) Nitrate <=> Nitrite. Nitrite + Acceptor + H2O <=> Nitrate + Reduced acceptor (R00798, EC 1.7.99.-). Catalysed by nitrate reductase / nitrite oxidoreductase, beta subunit: narH (SbBS512_E1393); nitrate reductase gamma subunit: narI (SbBS512_E1395); nitrate reductase (cytochrome): napA (SbBS512_E0735); nitrate reductase (cytochrome), electron transfer subunit: napB (SbBS512_E0738). Alternatively: Nitrate + Hydroquinone <=> Nitrite + Quinone + H2O (R09497, EC 1.7.5.1). Catalysed by nitrate reductase / nitrite oxidoreductase, beta subunit: narH; nitrate reductase gamma subunit: narI. Alternatively: 2 Ferrocytochrome + Nitrate <=> 2 Ferricytochrome + Nitrite + H2O (R03071, EC 1.9.6.1). Catalysed by nitrate reductase (cytochrome): napA.
2) Nitrite <=> Ammonia. Ammonia + 3 NAD+ + 2 H2O <=> Nitrite + 3 NADH + 3 H+ (R00787, EC 1.7.1.15). Catalysed by nitrite reductase (NADH) large subunit: nirB (SbBS512_E3741); nitrite reductase (NADH) small subunit: nirD (SbBS512_E3742). Alternatively: Ammonia + 2 H2O + 6 Ferricytochrome c <=> Nitrite + 6 Ferrocytochrome c + 6 H+ (R05712, EC 1.7.2.2). Catalysed by nitrite reductase (cytochrome c-552): nrfA (SbBS512_E4591).

[Reaction sequence 41]
1) D-Galacturonate <=> D-Tagaturonate (R01983, EC 5.3.1.12). Catalysed by glucuronate isomerase: uxaC.
2) D-Tagaturonate <=> D-Altronate. D-Altronate + NAD+ <=> D-Tagaturonate + NADH + H+ (R02555, EC 1.1.1.58). Catalysed by tagaturonate reductase: SbBS512_E1685.
3) D-Altronate <=> 2-Dehydro-3-deoxy-D-gluconate. D-Altronate <=> 2-Dehydro-3-deoxy-D-gluconate + H2O (R01540, EC 4.2.1.7). Catalysed by altronate hydrolase: uxaA (SbBS512_E3527).
4) 2-Dehydro-3-deoxy-D-gluconate <=> 2-Dehydro-3-deoxy-6-phospho-D-gluconate. Reaction R01541 (kdgK), as in step 4 of reaction sequence 34.
5) 2-Dehydro-3-deoxy-6-phospho-D-gluconate <=> Pyruvate + D-Glyceraldehyde 3-phosphate. Reaction R05605 (eda), as in step 5 of reaction sequence 34.

[Reaction sequence 42]
1) L-Arginine <=> N2-Succinyl-L-arginine. Succinyl-CoA + L-Arginine <=> CoA + N2-Succinyl-L-arginine (R00832, EC 2.3.1.109). Catalysed by arginine N-succinyltransferase: astA (SbBS512_E1994).
2) N2-Succinyl-L-arginine <=> N2-Succinyl-L-ornithine. N2-Succinyl-L-arginine + 2 H2O <=> N2-Succinyl-L-ornithine + CO2 + 2 Ammonia (R04189, EC 3.5.3.23). Catalysed by succinylarginine dihydrolase: astB (SbBS512_E1991).
3) N2-Succinyl-L-ornithine <=> N-Succinyl-L-glutamate 5-semialdehyde. N2-Succinyl-L-ornithine + 2-Oxoglutarate <=> N-Succinyl-L-glutamate 5-semialdehyde + L-Glutamate (R04217, EC 2.6.1.81). Catalysed by succinylornithine aminotransferase: astC (SbBS512_E1995).
4) N-Succinyl-L-glutamate 5-semialdehyde <=> N-Succinyl-L-glutamate. N-Succinyl-L-glutamate 5-semialdehyde + NAD+ + H2O <=> N-Succinyl-L-glutamate + NADH + H+ (R05049, EC 1.2.1.71). Catalysed by succinylglutamic semialdehyde dehydrogenase: astD (SbBS512_E1993).
5) N-Succinyl-L-glutamate <=> L-Glutamate. N-Succinyl-L-glutamate + H2O <=> L-Glutamate + Succinate (R00411, EC 3.5.1.96). Catalysed by succinylglutamate desuccinylase: astE (SbBS512_E1990).

[Reaction sequence 43]
1) GTP <=> (8S)-3',8-Cyclo-7,8-dihydroguanosine 5'-triphosphate. GTP + S-Adenosyl-L-methionine + Reduced acceptor <=> (8S)-3',8-Cyclo-7,8-dihydroguanosine 5'-triphosphate + 5'-Deoxyadenosine + L-Methionine + Acceptor (R09394, EC 4.1.99.22). Catalysed by GTP 3',8-cyclase: moaA (SbBS512_E2571).
2) (8S)-3',8-Cyclo-7,8-dihydroguanosine 5'-triphosphate <=> Precursor Z. (8S)-3',8-Cyclo-7,8-dihydroguanosine 5'-triphosphate + H2O <=> Precursor Z + Diphosphate (R11372, EC 4.6.1.17). Catalysed by cyclic pyranopterin monophosphate synthase: moaC (SbBS512_E2569).
3) Precursor Z <=> Molybdopterin. Precursor Z + 2 Thiocarboxy-[sulfur-carrier protein] <=> Molybdopterin + 2 Sulfur-carrier protein (R09395, EC 2.8.1.12). Catalysed by molybdopterin synthase catalytic subunit: moaE (SbBS512_E2567).
4) Molybdopterin <=> Adenylated molybdopterin. ATP + Molybdopterin <=> Diphosphate + Adenylated molybdopterin (R09726, EC 2.7.7.75). Catalysed by molybdopterin adenylyltransferase: moaB (SbBS512_E2570); molybdopterin adenylyltransferase: mog (SbBS512_E0009).
5) Adenylated molybdopterin <=> Molybdoenzyme molybdenum cofactor. Adenylated molybdopterin + Molybdate <=> Molybdoenzyme molybdenum cofactor + AMP + H2O (R09735, EC 2.10.1.1). Catalysed by molybdopterin molybdotransferase: moeA (SbBS512_E2521).

[Reaction sequence 44]
1) IMP <=> N6-(1,2-Dicarboxyethyl)-AMP. GTP + IMP + L-Aspartate <=> GDP + Orthophosphate + N6-(1,2-Dicarboxyethyl)-AMP (R01135, EC 6.3.4.4). Catalysed by adenylosuccinate synthase: purA (SbBS512_E4708).
2) N6-(1,2-Dicarboxyethyl)-AMP <=> AMP. N6-(1,2-Dicarboxyethyl)-AMP <=> Fumarate + AMP (R01083, EC 4.3.2.2). Catalysed by adenylosuccinate lyase: purB.
3) AMP <=> ADP. ATP + AMP <=> 2 ADP (R00127, EC 2.7.4.3). Catalysed by adenylate kinase: adk (SbBS512_E0406).
4) ADP <=> ATP. ATP + NDP <=> ADP + Nucleoside triphosphate (R00331, EC 2.7.4.6). Catalysed by nucleoside-diphosphate kinase: ndk.

[Reaction sequence 45]
1) L-Arginine <=> Agmatine. L-Arginine <=> Agmatine + CO2 (R00566, EC 4.1.1.19). Catalysed by arginine decarboxylase: adiA (SbBS512_E4614); arginine decarboxylase: speA (SbBS512_E3371).
2) Agmatine <=> Putrescine. Agmatine + H2O <=> Putrescine + Urea (R01157, EC 3.5.3.11). Catalysed by agmatinase: speB (SbBS512_E3370).
3) New starting compound: S-Adenosyl-L-methionine <=> S-Adenosylmethioninamine. S-Adenosyl-L-methionine + H+ <=> S-Adenosylmethioninamine + CO2 (R00178, EC 4.1.1.50). Catalysed by S-adenosylmethionine decarboxylase: speD (SbBS512_E0113).
4) S-Adenosylmethioninamine + Putrescine <=> Spermidine. S-Adenosylmethioninamine + Putrescine <=> 5'-Methylthioadenosine + Spermidine (R01920, EC 2.5.1.16). Catalysed by spermidine synthase: speE (SbBS512_E0114).

[Reaction sequence 46]
1) D-Ribulose 5-phosphate <=> D-Arabinose 5-phosphate. D-Arabinose 5-phosphate <=> D-Ribulose 5-phosphate (R01530, EC 5.3.1.13). Catalysed by arabinose-5-phosphate isomerase: kdsD (SbBS512_E3573).
2) D-Arabinose 5-phosphate <=> 3-Deoxy-D-manno-octulosonate 8-phosphate. 3-Deoxy-D-manno-octulosonate 8-phosphate + Orthophosphate <=> Phosphoenolpyruvate + D-Arabinose 5-phosphate + H2O (R03254, EC 2.5.1.55). Catalysed by 2-dehydro-3-deoxyphosphooctonate aldolase (KDO 8-P synthase): kdsA (SbBS512_E1379).
3) 3-Deoxy-D-manno-octulosonate 8-phosphate <=> 3-Deoxy-D-manno-octulosonate. 3-Deoxy-D-manno-octulosonate 8-phosphate + H2O <=> 3-Deoxy-D-manno-octulosonate + Orthophosphate (R03350, EC 3.1.3.45). Catalysed by 3-deoxy-D-manno-octulosonate 8-phosphate phosphatase (KDO 8-P phosphatase): kdsC (SbBS512_E3572).
4) 3-Deoxy-D-manno-octulosonate <=> CMP-3-deoxy-D-manno-octulosonate. CTP + 3-Deoxy-D-manno-octulosonate <=> Diphosphate + CMP-3-deoxy-D-manno-octulosonate (R03351, EC 2.7.7.38). Catalysed by 3-deoxy-manno-octulosonate cytidylyltransferase (CMP-KDO synthetase): kdsB (SbBS512_E2406).

[Reaction sequence 47]
1) Sulfate <=> Adenylyl sulfate. ATP + Sulfate <=> Diphosphate + Adenylyl sulfate (R00529, EC 2.7.7.4). Catalysed by sulfate adenylyltransferase subunit 1: cysN (SbBS512_E3123); sulfate adenylyltransferase subunit 2: cysD (SbBS512_E3122).
2) Adenylyl sulfate <=> 3'-Phosphoadenylyl sulfate. ATP + Adenylyl sulfate <=> ADP + 3'-Phosphoadenylyl sulfate (R00509, EC 2.7.1.25). Catalysed by adenylylsulfate kinase: cysC (SbBS512_E3124).
3) 3'-Phosphoadenylyl sulfate <=> Sulfite. Thioredoxin + 3'-Phosphoadenylyl sulfate <=> Thioredoxin disulfide + Sulfite + Adenosine 3',5'-bisphosphate (R02021, EC 1.8.4.8). Catalysed by phosphoadenosine phosphosulfate reductase: cysH (SbBS512_E3113).
4) Sulfite <=> Hydrogen sulfide. Hydrogen sulfide + 3 NADP+ + 3 H2O <=> Sulfite + 3 NADPH + 3 H+ (R00858, EC 1.8.1.2). Catalysed by sulfite reductase (NADPH) flavoprotein alpha-component: cysJ (SbBS512_E3111); sulfite reductase (NADPH) hemoprotein beta-component: cysI (SbBS512_E3112).

[Reaction sequence 48]
1) Glycine + Lipoylprotein <=> [Protein]-S8-aminomethyldihydrolipoyllysine + CO2 (R03425, EC 1.4.4.2). Catalysed by glycine cleavage system P protein (glycine dehydrogenase): gcvP (SbBS512_E3324).
2) [Protein]-S8-aminomethyldihydrolipoyllysine + Tetrahydrofolate <=> Dihydrolipoylprotein + 5,10-Methylenetetrahydrofolate + Ammonia (R04125, EC 2.1.2.10). Catalysed by glycine cleavage system T protein (aminomethyltransferase): gcvT (SbBS512_E3326).
3) Dihydrolipoylprotein <=> Lipoylprotein. Dihydrolipoylprotein + NAD+ <=> Lipoylprotein + NADH + H+ (R03815, EC 1.8.1.4). Catalysed by dihydrolipoyl dehydrogenase: lpdA.
4) From the substrate of step 2: Glycine + Tetrahydrofolate <=> Ammonia + 5,10-Methylenetetrahydrofolate. Glycine + Tetrahydrofolate + NAD+ <=> 5,10-Methylenetetrahydrofolate + Ammonia + CO2 + NADH + H+ (R01221, EC 1.4.1.27). Catalysed by glycine cleavage system P protein (glycine dehydrogenase): gcvP; dihydrolipoyl dehydrogenase: lpdA; glycine cleavage system T protein (aminomethyltransferase): gcvT; glycine cleavage system H protein: gcvH (SbBS512_E3325).

[Reaction sequence 49]
1) D-Galactose <=> alpha-D-Galactose (R10619, EC 5.1.3.3). Catalysed by aldose 1-epimerase: galM (SbBS512_E0677), SbBS512_E4362.
2) alpha-D-Galactose <=> alpha-D-Galactose 1-phosphate. ATP + alpha-D-Galactose <=> ADP + alpha-D-Galactose 1-phosphate (R01092, EC 2.7.1.6). Catalysed by galactokinase: galK (SbBS512_E0678).
3) alpha-D-Galactose 1-phosphate + UDP-glucose <=> UDP-alpha-D-galactose + D-Glucose 1-phosphate. UDP-glucose + alpha-D-Galactose 1-phosphate <=> D-Glucose 1-phosphate + UDP-alpha-D-galactose (R00955, EC 2.7.7.12). Catalysed by UDPglucose--hexose-1-phosphate uridylyltransferase: galT (SbBS512_E0679).
4) UDP-alpha-D-galactose <=> UDP-glucose. UDP-glucose <=> UDP-alpha-D-galactose (R00291, EC 5.1.3.2). Catalysed by UDP-glucose 4-epimerase: galE (SbBS512_E0680).

[Reaction sequence 50]
1) 3-Methyl-2-oxobutanoic acid + Acetyl-CoA <=> alpha-Isopropylmalate. alpha-Isopropylmalate + CoA <=> Acetyl-CoA + 3-Methyl-2-oxobutanoic acid + H2O (R01213, EC 2.3.3.13). Catalysed by 2-isopropylmalate synthase: leuA (SbBS512_E0068).
2) alpha-Isopropylmalate => (2R,3S)-3-Isopropylmalate. alpha-Isopropylmalate <=> 2-Isopropylmaleate + H2O (R03968, EC 4.2.1.33). Catalysed by 3-isopropylmalate/(R)-2-methylmalate dehydratase large subunit: leuC (SbBS512_E0066); 3-isopropylmalate/(R)-2-methylmalate dehydratase small subunit: leuD (SbBS512_E0065). Then: (2R,3S)-3-Isopropylmalate <=> 2-Isopropylmaleate + H2O (R04001, EC 4.2.1.33). Catalysed by 3-isopropylmalate/(R)-2-methylmalate dehydratase large subunit: leuC; 3-isopropylmalate/(R)-2-methylmalate dehydratase small subunit: leuD.
3) (2R,3S)-3-Isopropylmalate <=> 4-Methyl-2-oxopentanoate. (2R,3S)-3-Isopropylmalate + NAD+ <=> (2S)-2-Isopropyl-3-oxosuccinate + NADH + H+ (R04426, EC 1.1.1.85). Catalysed by 3-isopropylmalate dehydrogenase: leuB (SbBS512_E0067). Then: 4-Methyl-2-oxopentanoate + CO2 <=> (2S)-2-Isopropyl-3-oxosuccinate (R01652). Non-enzymatic.

[Reaction sequence 51 (genes listed for only part of it)]
1) Acetyl-CoA <=> Malonyl-CoA. ATP + Acetyl-CoA + HCO3- <=> ADP + Orthophosphate + Malonyl-CoA (R00742, EC 6.4.1.2). Catalysed by acetyl-CoA carboxylase, biotin carboxylase subunit: accC (SbBS512_E3288); acetyl-CoA carboxylase carboxyl transferase subunit alpha: accA (SbBS512_E0178); acetyl-CoA carboxylase carboxyl transferase subunit beta: accD (SbBS512_E2694); acetyl-CoA carboxylase biotin carboxyl carrier protein: accB (SbBS512_E3287).
2) Malonyl-CoA <=> Malonyl-[acyl-carrier protein]. Malonyl-CoA + Acyl-carrier protein <=> CoA + Malonyl-[acyl-carrier protein] (R01626, EC 2.3.1.39). Catalysed by [acyl-carrier-protein] S-malonyltransferase: fabD (SbBS512_E2232).
3) From the substrate of step 1: Acetyl-CoA <=> Acetyl-[acyl-carrier protein]. Reaction R01624. No gene is listed for this step.
4) Acetyl-[acyl-carrier protein] + Malonyl-[acyl-carrier protein] <=> Acetoacetyl-[acp]. Reaction R04355 (fabB, fabF), as in step 1 of reaction sequence 1.
  Alternative to steps 3-4: Acetyl-CoA + Malonyl-[acyl-carrier protein] <=> Acetoacetyl-[acp]. Acetyl-CoA + Malonyl-[acyl-carrier protein] <=> Acetoacetyl-[acp] + CoA + CO2 (R10707, EC 2.3.1.180). Catalysed by 3-oxoacyl-[acyl-carrier-protein] synthase III: fabH (SbBS512_E2233).

[Reaction sequence 52]
1) Pyruvate + Thiamin diphosphate => 2-(alpha-Hydroxyethyl)thiamine diphosphate. Pyruvate + Thiamin diphosphate <=> 2-(alpha-Hydroxyethyl)thiamine diphosphate + CO2 (R00014, EC 1.2.4.1, 2.2.1.6). Catalysed by pyruvate dehydrogenase E1 component: aceE (SbBS512_E0107); acetolactate synthase I/II/III large subunit: ilvG, ilvB; acetolactate synthase I/III small subunit: ilvH, ilvN; acetolactate synthase II small subunit: ilvM.
2) 2-(alpha-Hydroxyethyl)thiamine diphosphate + Enzyme N6-(lipoyl)lysine <=> [Dihydrolipoyllysine-residue acetyltransferase] S-acetyldihydrolipoyllysine + Thiamin diphosphate (R03270, EC 1.2.4.1). Catalysed by pyruvate dehydrogenase E1 component: aceE.
3) [Dihydrolipoyllysine-residue acetyltransferase] S-acetyldihydrolipoyllysine => Acetyl-CoA + Enzyme N6-(dihydrolipoyl)lysine. Acetyl-CoA + Enzyme N6-(dihydrolipoyl)lysine <=> CoA + [Dihydrolipoyllysine-residue acetyltransferase] S-acetyldihydrolipoyllysine (R02569, EC 2.3.1.12). Catalysed by pyruvate dehydrogenase E2 component (dihydrolipoyllysine-residue acetyltransferase): aceF (SbBS512_E0108).
  Alternative to steps 1-3: Pyruvate <=> Acetyl-CoA. Pyruvate + CoA + NAD+ <=> Acetyl-CoA + CO2 + NADH + H+ (R00209, EC 1.2.1.104). Catalysed by pyruvate dehydrogenase E1 component: aceE; dihydrolipoyl dehydrogenase: lpdA; pyruvate dehydrogenase E2 component (dihydrolipoyllysine-residue acetyltransferase): aceF. Alternatively: 2 Reduced ferredoxin + Acetyl-CoA + CO2 + 2 H+ <=> 2 Oxidized ferredoxin + Pyruvate + CoA (R01196, EC 1.2.7.1). Catalysed by pyruvate-ferredoxin/flavodoxin oxidoreductase: ydbK (SbBS512_E1615). Alternatively: Pyruvate + CoA + Oxidized flavodoxin <=> Acetyl-CoA + CO2 + Reduced flavodoxin (R10866, EC 1.2.8.1). Catalysed by pyruvate-ferredoxin/flavodoxin oxidoreductase: ydbK.
4) Enzyme N6-(dihydrolipoyl)lysine <=> Enzyme N6-(lipoyl)lysine. Reaction R07618 (lpdA), as in step 6 of reaction sequence 3.

[Reaction sequence 53]
1) D-Glucose 1-phosphate <=> dTDP-glucose. dTTP + D-Glucose 1-phosphate <=> Diphosphate + dTDP-glucose (R02328, EC 2.7.7.24). Catalysed by glucose-1-phosphate thymidylyltransferase: rfbA1 (SbBS512_E1194), rfbA (SbBS512_E4132).
2) dTDP-glucose <=> dTDP-4-oxo-6-deoxy-D-glucose. dTDP-glucose <=> dTDP-4-oxo-6-deoxy-D-glucose + H2O (R06513, EC 4.2.1.46). Catalysed by dTDP-glucose 4,6-dehydratase: rfbB2 (SbBS512_E1192).
3) dTDP-4-oxo-6-deoxy-D-glucose <=> dTDP-4-dehydro-beta-L-rhamnose (R06514, EC 5.1.3.13). Catalysed by dTDP-4-dehydrorhamnose 3,5-epimerase: rfbC (SbBS512_E1195).
4) dTDP-4-dehydro-beta-L-rhamnose <=> dTDP-L-rhamnose. dTDP-L-rhamnose + NADP+ <=> dTDP-4-dehydro-beta-L-rhamnose + NADPH + H+ (R02777, EC 1.1.1.133). Catalysed by dTDP-4-dehydrorhamnose reductase: rfbD (SbBS512_E1193).

[Reaction sequence 54 (genes listed for only part of it)]
1) D-Glucose 1-phosphate <=> UDP-glucose. UTP + D-Glucose 1-phosphate <=> Diphosphate + UDP-glucose (R00289, EC 2.7.7.9). Catalysed by UTP--glucose-1-phosphate uridylyltransferase: galF (SbBS512_E1191), galU (SbBS512_E1401).
2) UDP-glucose <=> Amylose. Reaction R00292. No gene is listed for this step.
3) From the substrate of step 1: D-Glucose 1-phosphate <=> ADP-glucose. ATP + D-Glucose 1-phosphate <=> Diphosphate + ADP-glucose (R00948, EC 2.7.7.27). Catalysed by glucose-1-phosphate adenylyltransferase: glgC (SbBS512_E3894).
4) ADP-glucose <=> Amylose. ADP-glucose + Amylose <=> ADP + Amylose (R02421, EC 2.4.1.21). Catalysed by starch synthase: glgA (SbBS512_E3895).
5) Amylose <=> Starch (R02110, EC 2.4.1.18). Catalysed by 1,4-alpha-glucan branching enzyme: glgB (SbBS512_E3892).

[Reaction sequence 55]
1) Octanoyl-[acp] <=> [Lipoyl-carrier protein E2]-N6-octanoyl-L-lysine. Octanoyl-[acp] + Lipoyl-carrier protein E2 <=> [Lipoyl-carrier protein E2]-N6-octanoyl-L-lysine + Acyl-carrier protein (R12427, EC 2.3.1.181). Catalysed by lipoyl(octanoyl) transferase: lipB (SbBS512_E0621).
2) [Lipoyl-carrier protein E2]-N6-octanoyl-L-lysine <=> Enzyme N6-(dihydrolipoyl)lysine. [Lipoyl-carrier protein E2]-N6-octanoyl-L-lysine + [Fe-S] cluster scaffold protein carrying a [4Fe-4S]2+ cluster + 2 S-Adenosyl-L-methionine + 2 Reduced [2Fe-2S] ferredoxin + 8 H+ <=> Enzyme N6-(dihydrolipoyl)lysine + [Fe-S] cluster scaffold protein + 2 Hydrogen sulfide + 4 Fe2+ + 2 L-Methionine + 2 5'-Deoxyadenosine + 2 Oxidized [2Fe-2S] ferredoxin (R12423, EC 2.8.1.8). Catalysed by lipoyl synthase: lipA (SbBS512_E0542).
3) From the substrate of step 1: Octanoyl-[acp] <=> [Glycine cleavage system H]-N6-octanoyl-L-lysine. Octanoyl-[acp] + Glycine cleavage system H <=> [Glycine cleavage system H]-N6-octanoyl-L-lysine + Acyl-carrier protein (R12428, EC 2.3.1.181). Catalysed by lipoyl(octanoyl) transferase: lipB.
4) [Glycine cleavage system H]-N6-octanoyl-L-lysine <=> Dihydrolipoylprotein. [Glycine cleavage system H]-N6-octanoyl-L-lysine + [Fe-S] cluster scaffold protein carrying a [4Fe-4S]2+ cluster + 2 S-Adenosyl-L-methionine + 2 Reduced [2Fe-2S] ferredoxin + 8 H+ <=> Dihydrolipoylprotein + [Fe-S] cluster scaffold protein + 2 Hydrogen sulfide + 4 Fe2+ + 2 L-Methionine + 2 5'-Deoxyadenosine + 2 Oxidized [2Fe-2S] ferredoxin (R12424, EC 2.8.1.8). Catalysed by lipoyl synthase: lipA.

[Reaction sequence 56]
1) L-Lysine <=> N6-Hydroxy-L-lysine. L-Lysine + Oxygen + NADPH + H+ <=> N6-Hydroxy-L-lysine + NADP+ + H2O (R00448, EC 1.14.13.59). Catalysed by lysine N6-hydroxylase: iucD (SbBS512_E4631).
2) N6-Hydroxy-L-lysine <=> N6-Acetyl-N6-hydroxy-L-lysine. Acetyl-CoA + N6-Hydroxy-L-lysine <=> CoA + N6-Acetyl-N6-hydroxy-L-lysine (R03168, EC 2.3.1.102). Catalysed by acetyl CoA:N6-hydroxylysine acetyl transferase: iucB (SbBS512_E4633).
3) N6-Acetyl-N6-hydroxy-L-lysine + Citrate <=> N2-Citryl-N6-acetyl-N6-hydroxy-L-lysine. Citrate + N6-Acetyl-N6-hydroxy-L-lysine + ATP <=> N2-Citryl-N6-acetyl-N6-hydroxy-L-lysine + AMP + Diphosphate (R10090, EC 6.3.2.38). Catalysed by N2-citryl-N6-acetyl-N6-hydroxylysine synthase: iucA (SbBS512_E4634).
4) N2-Citryl-N6-acetyl-N6-hydroxy-L-lysine <=> Aerobactin. N2-Citryl-N6-acetyl-N6-hydroxy-L-lysine + N6-Acetyl-N6-hydroxy-L-lysine + ATP <=> Aerobactin + AMP + Diphosphate (R10091, EC 6.3.2.39). Catalysed by aerobactin synthase: iucC (SbBS512_E4632).

[Reaction sequence 57]
1) 5-(2-Hydroxyethyl)-4-methylthiazole <=> 4-Methyl-5-(2-phosphooxyethyl)thiazole. ATP + 5-(2-Hydroxyethyl)-4-methylthiazole <=> ADP + 4-Methyl-5-(2-phosphooxyethyl)thiazole (R04448, EC 2.7.1.50). Catalysed by hydroxyethylthiazole kinase: thiM (SbBS512_E1134).
2) New starting compound: 4-Amino-5-hydroxymethyl-2-methylpyrimidine <=> 4-Amino-2-methyl-5-(phosphooxymethyl)pyrimidine. ATP + 4-Amino-5-hydroxymethyl-2-methylpyrimidine <=> ADP + 4-Amino-2-methyl-5-(phosphooxymethyl)pyrimidine (R03471, EC 2.7.1.49). Catalysed by hydroxymethylpyrimidine/phosphomethylpyrimidine kinase: thiD (SbBS512_E1135).
3) 4-Amino-2-methyl-5-(phosphooxymethyl)pyrimidine <=> 4-Amino-5-hydroxymethyl-2-methylpyrimidine diphosphate. ATP + 4-Amino-2-methyl-5-(phosphooxymethyl)pyrimidine <=> ADP + 4-Amino-5-hydroxymethyl-2-methylpyrimidine diphosphate (R04509, EC 2.7.4.7). Catalysed by hydroxymethylpyrimidine/phosphomethylpyrimidine kinase: thiD.
4) 4-Amino-5-hydroxymethyl-2-methylpyrimidine diphosphate + 4-Methyl-5-(2-phosphooxyethyl)thiazole <=> Thiamin monophosphate. 4-Amino-5-hydroxymethyl-2-methylpyrimidine diphosphate + 4-Methyl-5-(2-phosphooxyethyl)thiazole <=> Diphosphate + Thiamin monophosphate (R03223, EC 2.5.1.3). Catalysed by thiamine-phosphate pyrophosphorylase: thiE (SbBS512_E4484).

[Reaction sequence 58]
1) D-Glucose 1-phosphate <=> dTDP-glucose. Reaction R02328 (rfbA1, rfbA), as in step 1 of reaction sequence 53.
2) dTDP-glucose <=> dTDP-4-oxo-6-deoxy-D-glucose. Reaction R06513 (rfbB2), as in step 2 of reaction sequence 53.
3) dTDP-4-oxo-6-deoxy-D-glucose <=> dTDP-4-amino-4,6-dideoxy-D-galactose. dTDP-4-amino-4,6-dideoxy-D-galactose + 2-Oxoglutarate <=> dTDP-4-oxo-6-deoxy-D-glucose + L-Glutamate (R04438, EC 2.6.1.59). Catalysed by dTDP-4-amino-4,6-dideoxygalactose transaminase: wecE (SbBS512_E4130).
4) dTDP-4-amino-4,6-dideoxy-D-galactose <=> dTDP-4-acetamido-4,6-dideoxy-alpha-D-galactose. Acetyl-CoA + dTDP-4-amino-4,6-dideoxy-D-galactose <=> CoA + dTDP-4-acetamido-4,6-dideoxy-alpha-D-galactose (R10142, EC 2.3.1.210). Catalysed by dTDP-4-amino-4,6-dideoxy-D-galactose acyltransferase: wecD (SbBS512_E4131).

[Reaction sequence 59]
1) 3-Phospho-D-glycerate <=> 3-Phosphonooxypyruvate. 3-Phospho-D-glycerate + NAD+ <=> 3-Phosphonooxypyruvate + NADH + H+ (R01513, EC 1.1.1.95). Catalysed by D-3-phosphoglycerate dehydrogenase / 2-oxoglutarate reductase: SbBS512_E3053, serA (SbBS512_E3333).
2) 3-Phosphonooxypyruvate <=> O-Phospho-L-serine. O-Phospho-L-serine + 2-Oxoglutarate <=> 3-Phosphonooxypyruvate + L-Glutamate (R04173, EC 2.6.1.52). Catalysed by phosphoserine aminotransferase: serC.
3) O-Phospho-L-serine <=> L-Serine. O-Phospho-L-serine + H2O <=> L-Serine + Orthophosphate (R00582, EC 3.1.3.3). Catalysed by phosphoserine phosphatase: serB (SbBS512_E4935).

[Reaction sequence 60]
1) Chorismate <=> Prephenate (R01715, EC 5.4.99.5). Catalysed by chorismate mutase / prephenate dehydratase: pheA (SbBS512_E2986); chorismate mutase / prephenate dehydrogenase: tyrA (SbBS512_E2987).
2) Prephenate <=> Phenylpyruvate. Prephenate <=> Phenylpyruvate + H2O + CO2 (R01373, EC 4.2.1.51). Catalysed by chorismate mutase / prephenate dehydratase: pheA.
3) Phenylpyruvate <=> L-Phenylalanine. L-Phenylalanine + 2-Oxoglutarate <=> Phenylpyruvate + L-Glutamate (R00694, EC 2.6.1.1, 2.6.1.57, 2.6.1.9). Catalysed by aspartate aminotransferase: aspC (SbBS512_E2390); histidinol-phosphate aminotransferase: hisC; aromatic-amino-acid transaminase: tyrB (SbBS512_E4541).

[Reaction sequence 61]
1) Chorismate <=> Prephenate. Reaction R01715 (pheA, tyrA), as in step 1 of reaction sequence 60.
2) Prephenate <=> 3-(4-Hydroxyphenyl)pyruvate. Prephenate + NAD+ <=> 3-(4-Hydroxyphenyl)pyruvate + CO2 + NADH + H+ (R01728, EC 1.3.1.12). Catalysed by chorismate mutase / prephenate dehydrogenase: tyrA.

This pathway is Metabolic pathways - Shigella boydii CDC 3083-94 (serotype 18).
KEGG pathway sbc01100
